Pathway: Alanine, aspartate and glutamate metabolism - Rhodococcus sp. D-6
KEGG pathway rhox00250
Organism: Rhodococcus sp. D-6 (Prokaryotes > Bacteria > Actinomycetota > Rhodococcus)
Projected from a reference pathway through KEGG orthologs, so not all of it need apply to this organism.
Class: Metabolism > Amino acid metabolism

[GABA (gamma-Aminobutyrate) shunt (module M00027, complete in this genome)]
Step 1: L-Glutamate => 4-Aminobutanoate. L-Glutamate <=> 4-Aminobutanoate + CO2 (R00261, EC 4.1.1.15). Catalysed by glutamate decarboxylase: RBB84_10725.
Step 2: 4-Aminobutanoate <=> Succinate semialdehyde. 4-Aminobutanoate + 2-Oxoglutarate <=> Succinate semialdehyde + L-Glutamate (R01648, EC 2.6.1.19). Catalysed by 4-aminobutyrate aminotransferase: RBB84_23670.
Step 3: Succinate semialdehyde => Succinate. Succinate semialdehyde + NAD+ + H2O <=> Succinate + NADH + H+ (R00713, EC 1.2.1.16). Catalysed by succinate-semialdehyde dehydrogenase / glutarate-semialdehyde dehydrogenase: RBB84_00840, RBB84_07230, RBB84_17660, RBB84_21600. Alternatively: Succinate semialdehyde + NADP+ + H2O <=> Succinate + NADPH + H+ (R00714, EC 1.2.1.16, 1.2.1.79). Catalysed by succinate-semialdehyde dehydrogenase / glutarate-semialdehyde dehydrogenase: RBB84_00840, RBB84_07230, RBB84_17660, RBB84_21600.

[Further reactions]
* L-Glutamate <=> Ammonia + 2-Oxoglutarate. L-Glutamate + NAD+ + H2O <=> 2-Oxoglutarate + Ammonia + NADH + H+ (R00243, EC 1.4.1.2, 1.4.1.3). Catalysed by glutamate dehydrogenase (NAD(P)+): RBB84_03425; glutamate dehydrogenase: RBB84_04680.
* L-Glutamate <=> Ammonia + 2-Oxoglutarate. L-Glutamate + NADP+ + H2O <=> 2-Oxoglutarate + Ammonia + NADPH + H+ (R00248, EC 1.4.1.13, 1.4.1.3, 1.4.1.4). Catalysed by glutamate dehydrogenase (NAD(P)+): RBB84_03425; glutamate dehydrogenase (NADP+): gdhA (RBB84_04615); glutamate synthase (NADPH) large chain: RBB84_03775, gltB (RBB84_21455); glutamate synthase (NADPH) small chain: RBB84_21460.
* L-Glutamine + 2-Oxoglutarate => L-Glutamate. 2 L-Glutamate + NADP+ <=> L-Glutamine + 2-Oxoglutarate + NADPH + H+ (R00114, EC 1.4.1.13). Catalysed by glutamate synthase (NADPH) large chain: RBB84_03775, gltB; glutamate synthase (NADPH) small chain: RBB84_21460.
* L-Glutamate => L-Glutamine. ATP + L-Glutamate + Ammonia <=> ADP + Orthophosphate + L-Glutamine (R00253, EC 6.3.1.2). Catalysed by glutamine synthetase: glnT (RBB84_04900), glnA (RBB84_09970), glnA (RBB84_09995).
* L-Glutamine => Ammonia + L-Glutamate. L-Glutamine + H2O <=> L-Glutamate + Ammonia (R00256, EC 3.5.1.2, 6.3.5.5). Catalysed by glutaminase: RBB84_20465; carbamoyl-phosphate synthase large subunit: carB (RBB84_06525); carbamoyl-phosphate synthase small subunit: carA (RBB84_06520); phosphoribosylformylglycinamidine synthase subunit PurQ / glutaminase: purQ (RBB84_24480).
* L-Glutamine => Carbamoyl phosphate. 2 ATP + L-Glutamine + HCO3- + H2O <=> 2 ADP + Orthophosphate + L-Glutamate + Carbamoyl phosphate (R00575, EC 6.3.5.5). Catalysed by carbamoyl-phosphate synthase large subunit: carB; carbamoyl-phosphate synthase small subunit: carA.
* L-Glutamine => D-Glucosamine 6-phosphate. L-Glutamine + D-Fructose 6-phosphate <=> L-Glutamate + D-Glucosamine 6-phosphate (R00768, EC 2.6.1.16). Catalysed by glutamine---fructose-6-phosphate transaminase (isomerizing): glmS (RBB84_13060).
* L-Glutamine => 5-Phosphoribosylamine. 5-Phosphoribosylamine + Diphosphate + L-Glutamate <=> L-Glutamine + 5-Phospho-alpha-D-ribose 1-diphosphate + H2O (R01072, EC 2.4.2.14). Catalysed by amidophosphoribosyltransferase: purF (RBB84_24520).
* (S)-1-Pyrroline-5-carboxylate <=> L-Glutamate. (S)-1-Pyrroline-5-carboxylate + NAD+ + 2 H2O <=> L-Glutamate + NADH + H+ (R00707, EC 1.2.1.88). Catalysed by RHH-type transcriptional regulator, proline utilization regulon repressor / proline dehydrogenase / delta 1-pyrroline-5-carboxylate dehydrogenase: RBB84_16185.
* (S)-1-Pyrroline-5-carboxylate <=> L-Glutamate. (S)-1-Pyrroline-5-carboxylate + NADP+ + 2 H2O <=> L-Glutamate + NADPH + H+ (R00708, EC 1.2.1.88). Catalysed by RHH-type transcriptional regulator, proline utilization regulon repressor / proline dehydrogenase / delta 1-pyrroline-5-carboxylate dehydrogenase: RBB84_16185.
* L-Alanine <=> Pyruvate. L-Alanine + 2-Oxoglutarate <=> Pyruvate + L-Glutamate (R00258, EC 2.6.1.2). Catalysed by alanine-synthesizing transaminase: RBB84_15630.
* L-Aspartate => Oxaloacetate. L-Aspartate + H2O + Oxygen <=> Oxaloacetate + Ammonia + Hydrogen peroxide (R00357, EC 1.4.3.16). Catalysed by L-aspartate oxidase: RBB84_09370.
* L-Aspartate <=> L-Asparagine. ATP + L-Aspartate + L-Glutamine + H2O <=> AMP + Diphosphate + L-Asparagine + L-Glutamate (R00578, EC 6.3.5.4). Catalysed by asparagine synthase (glutamine-hydrolysing): asnB (RBB84_09900).
* L-Aspartate => N6-(1,2-Dicarboxyethyl)-AMP. GTP + IMP + L-Aspartate <=> GDP + Orthophosphate + N6-(1,2-Dicarboxyethyl)-AMP (R01135, EC 6.3.4.4). Catalysed by adenylosuccinate synthase: RBB84_15090.
* N6-(1,2-Dicarboxyethyl)-AMP => Fumarate. N6-(1,2-Dicarboxyethyl)-AMP <=> Fumarate + AMP (R01083, EC 4.3.2.2). Catalysed by adenylosuccinate lyase: purB (RBB84_24285).
* L-Aspartate => N-Carbamoyl-L-aspartate. Carbamoyl phosphate + L-Aspartate <=> Orthophosphate + N-Carbamoyl-L-aspartate (R01397, EC 2.1.3.2). Catalysed by aspartate carbamoyltransferase catalytic subunit: RBB84_06505.
* L-Aspartate => N-(L-Arginino)succinate. ATP + L-Citrulline + L-Aspartate <=> AMP + Diphosphate + N-(L-Arginino)succinate (R01954, EC 6.3.4.5). Catalysed by argininosuccinate synthase: RBB84_08740.
* N-(L-Arginino)succinate => Fumarate. N-(L-Arginino)succinate <=> Fumarate + L-Arginine (R01086, EC 4.3.2.1). Catalysed by argininosuccinate lyase: argH (RBB84_08735).

[Modules complete in this genome]
* GABA (gamma-Aminobutyrate) shunt (M00027)
